Cardiolipin Biosynthesis CL(i-14:0/19:0/i-21:0/i-24:0) (SMP0245742, PW247498)

Organism: Homo sapiens
Category: Metabolite Pathway / Metabolic

Description:
Cardiolipin (CL) is an important component of the inner mitochondrial membrane where it constitutes about 20% of the total lipid composition. It is essential for the optimal function of numerous enzymes that are involved in mitochondrial energy metabolism (Wikipedia). Cardiolipin biosynthesis occurs mainly in the mitochondria, but there also exists an alternative synthesis route for CDP-diacylglycerol that takes place in the endoplasmic reticulum. This second route may supplement this pathway. All membrane-localized enzymes are coloured dark green in the image. First, dihydroxyacetone phosphate (or glycerone phosphate) from glycolysis is used by the cytosolic enzyme glycerol-3-phosphate dehydrogenase [NAD(+)] to synthesize sn-glycerol 3-phosphate. Second, the mitochondrial outer membrane enzyme glycerol-3-phosphate acyltransferase esterifies an acyl-group to the sn-1 position of sn-glycerol 3-phosphate to form 1-acyl-sn-glycerol 3-phosphate (lysophosphatidic acid or LPA). Third, the enzyme 1-acyl-sn-glycerol-3-phosphate acyltransferase converts LPA into phosphatidic acid (PA or 1,2-diacyl-sn-glycerol 3-phosphate) by esterifying an acyl-group to the sn-2 position of the glycerol backbone. PA is then transferred to the inner mitochondrial membrane to continue cardiolipin synthesis. Fourth, magnesium-dependent phosphatidate cytidylyltransferase catalyzes the conversion of PA into CDP-diacylglycerol. Fifth, CDP-diacylglycerol--glycerol-3-phosphate 3-phosphatidyltransferase synthesizes phosphatidylglycerophosphate (PGP). Sixth, phosphatidylglycerophosphatase and protein-tyrosine phosphatase dephosphorylates PGP to form phosphatidylglycerol (PG). Last, cardiolipin synthase catalyzes the synthesis of cardiolipin by transferring a phosphatidyl group from a second CDP-diacylglycerol to PG. It requires a divalent metal cation cofactor.

Proteins:
Glycerol-3-phosphate dehydrogenase [NAD(+)], cytoplasmic (GPD1, P21695); 1-Acyl-sn-glycerol-3-phosphate acyltransferase epsilon (AGPAT5, Q9NUQ2); Phosphatidate cytidylyltransferase 2 (CDS2, O95674); CDP-diacylglycerol--glycerol-3-phosphate 3-phosphatidyltransferase, mitochondrial (PGS1, Q32NB8); Phosphatidylglycerophosphatase and protein-tyrosine phosphatase 1 (PTPMT1, Q8WUK0); Cardiolipin synthase (CRLS1, Q9UJA2); Glycerol-3-phosphate acyltransferase

Genes in the diagram:
GPAM

Metabolites:
CDP-DG(i-21:0/i-24:0); Coenzyme A; Cytidine monophosphate; Cytidine triphosphate; Dihydroxyacetone phosphate; Glycerol 3-phosphate; Hydrogen Ion; Isotetradecanoyl-CoA; LysoPA(i-14:0/0:0); NAD; NADH; Nonadecanoyl-CoA; PG(16:0/16:0); Phosphate; Pyrophosphate; Water

Reactions among these elements:
1. Dihydroxyacetone phosphate + NADH => Glycerol 3-phosphate + NAD; catalyst: Glycerol-3-phosphate dehydrogenase [NAD(+)], cytoplasmic (GPD1)
2. Isotetradecanoyl-CoA + Glycerol 3-phosphate => Coenzyme A + LysoPA(i-14:0/0:0); catalyst: Glycerol-3-phosphate acyltransferase (GPAM)

References:
PMID 16678169, PMID 21173190, PMID 22409430, PMID 18238778, PMID 16460752, PMID 24549054, PMID 7772607, PMID 14702039, PMID 17974005